photosynthetic 3-hydroxybutanoate biosynthesis (engineered) in Amedibacillus dolichus DSM 3991
Subsystem of Generated by homology with MetaCyc database (JunGeng/Microbiota-D3), a genome-scale metabolic model of Amedibacillus dolichus DSM 3991. It holds 3 reactions and 4 genes.

- 2-phospho-D-glycerate ⇌ 3-phospho-D-glycerate in the system. 2,3-bisphosphoglycerate-independent phosphoglycerate mutase;2,3-bisphosphoglycerate-dependent phosphoglycerate mutase;cofactor-independent phosphoglycerate mutase (EC 5.4.2.12), encoded by EUBDOL_RS02520 [WP_004798158.1] or gpmI [WP_004798997.1].
- 2-phospho-D-glycerate ⇌ phosphoenolpyruvate + H2O in the system. enolase;phosphoglycerate enolase;phosphopyruvate hydratase (EC 4.2.1.11), encoded by eno [WP_004800932.1].
- ADP + phosphoenolpyruvate + H+ → ATP + pyruvate in the system. pyruvate kinase (EC 2.7.1.40), encoded by pyk [WP_004797893.1].

Genes: EUBDOL_RS02520, gpmI, eno, pyk